A KEGG organism pathway
Organism: Vibrio gigantis (Prokaryotes > Bacteria > other Gammaproteobacteria > Vibrio)
Genes are placed on KEGG's reference pathway by orthology. The organism may not use every step.
Only part of this genome's gene assignments is listed here. (part 5 of 8)

Reaction sequence 70:
(10) From the product of step 7: Glycine <=> Ammonia. Reaction R01221 (gcvP, lpdA, MID13_14285, gcvT, gcvH), as in step 4 of reaction sequence 41.

Reaction sequence 71 (genes listed for only part of it):
(1) L-Glutamyl-tRNA(Glu) <=> (S)-4-Amino-5-oxopentanoate. Reaction R04109 (hemA), as in step 2 of reaction sequence 8.
(2) (S)-4-Amino-5-oxopentanoate <=> 5-Aminolevulinate. Reaction R02272 (hemL), as in step 3 of reaction sequence 8.
(3) 5-Aminolevulinate <=> Porphobilinogen. Reaction R00036 (hemB), as in step 4 of reaction sequence 8.
(4) Porphobilinogen <=> Hydroxymethylbilane. Reaction R00084 (hemC), as in step 5 of reaction sequence 8.
(5) Hydroxymethylbilane <=> Uroporphyrinogen III. Reaction R03165 (MID13_15095), as in step 6 of reaction sequence 8.
(6) Uroporphyrinogen III <=> Precorrin 2. 2 S-Adenosyl-L-methionine + Uroporphyrinogen III <=> 2 S-Adenosyl-L-homocysteine + Precorrin 2 (R03194, EC 2.1.1.107). Catalysed by uroporphyrin-III C-methyltransferase: cobA (MID13_19850); uroporphyrin-III C-methyltransferase: MID13_15100.
(7) Precorrin 2 <=> Sirohydrochlorin. Precorrin 2 + NAD+ <=> Sirohydrochlorin + NADH + H+ (R03947, EC 1.3.1.76). Catalysed by precorrin-2 dehydrogenase: MID13_08500.
(8) Sirohydrochlorin <=> Siroheme. Reaction R02864.

Reaction sequence 72 (genes listed for only part of it):
(1) GTP <=> Formamidopyrimidine nucleoside triphosphate. Reaction R00428 (folE), as in step 1 of reaction sequence 3.
(2) Formamidopyrimidine nucleoside triphosphate <=> 2,5-Diaminopyrimidine nucleoside triphosphate. Reaction R05046 (folE), as in step 2 of reaction sequence 3.
(3) 2,5-Diaminopyrimidine nucleoside triphosphate <=> 2,5-Diamino-6-(5'-triphosphoryl-3',4'-trihydroxy-2'-oxopentyl)-amino-4-oxopyrimidine. Reaction R05048 (folE), as in step 3 of reaction sequence 3.
(4) 2,5-Diamino-6-(5'-triphosphoryl-3',4'-trihydroxy-2'-oxopentyl)-amino-4-oxopyrimidine <=> 7,8-Dihydroneopterin 3'-triphosphate. Reaction R04639 (folE), as in step 4 of reaction sequence 3.
(5) 7,8-Dihydroneopterin 3'-triphosphate <=> 6-Carboxy-5,6,7,8-tetrahydropterin. Reaction R09959.
(6) 6-Carboxy-5,6,7,8-tetrahydropterin <=> 7-Carboxy-7-carbaguanine. 6-Carboxy-5,6,7,8-tetrahydropterin <=> 7-Carboxy-7-carbaguanine + Ammonia (R10002, EC 4.3.99.3). Catalysed by 7-carboxy-7-deazaguanine synthase: queE (MID13_08600).
(7) 7-Carboxy-7-carbaguanine <=> 7-Cyano-7-carbaguanine. 2 ATP + Ammonia + 7-Carboxy-7-carbaguanine <=> 2 AMP + 2 Diphosphate + 7-Cyano-7-carbaguanine (R09978, EC 6.3.4.20). Catalysed by 7-cyano-7-deazaguanine synthase: queC (MID13_08595).
(8) 7-Cyano-7-carbaguanine <=> 7-Aminomethyl-7-carbaguanine. 7-Aminomethyl-7-carbaguanine + 2 NADP+ <=> 7-Cyano-7-carbaguanine + 2 NADPH + 2 H+ (R07605, EC 1.7.1.13). Catalysed by 7-cyano-7-deazaguanine reductase: queF (MID13_12000).

Reaction sequence 73:
(1) L-Valine <=> 3-Methyl-2-oxobutanoic acid. Reaction R01214 (MID13_15500), as in step 5 of reaction sequence 7.
(2) 3-Methyl-2-oxobutanoic acid <=> 2-Dehydropantoate. 5,10-Methylenetetrahydrofolate + 3-Methyl-2-oxobutanoic acid + H2O <=> Tetrahydrofolate + 2-Dehydropantoate (R01226, EC 2.1.2.11). Catalysed by 3-methyl-2-oxobutanoate hydroxymethyltransferase: panB (MID13_12760).
(3) 2-Dehydropantoate <=> (R)-Pantoate. (R)-Pantoate + NADP+ <=> 2-Dehydropantoate + NADPH + H+ (R02472, EC 1.1.1.169). Catalysed by 2-dehydropantoate 2-reductase: panE (MID13_03355).
(4) New starting compound: L-Aspartate <=> beta-Alanine. L-Aspartate <=> beta-Alanine + CO2 (R00489, EC 4.1.1.11). Catalysed by aspartate 1-decarboxylase: panP (MID13_06065).
(5) (R)-Pantoate + beta-Alanine <=> Pantothenate. ATP + (R)-Pantoate + beta-Alanine <=> AMP + Diphosphate + Pantothenate (R02473, EC 6.3.2.1). Catalysed by pantoate--beta-alanine ligase: panC (MID13_12765).

Reaction sequence 74 (genes listed for only part of it):
(1) Xanthine <=> Urate. Reaction R02103 (xdhA, xdhB), as in step 7 of reaction sequence 27.
(2) Urate <=> 5-Hydroxyisourate. Reaction R02106 or R09514.
(3) 5-Hydroxyisourate <=> 5-Hydroxy-2-oxo-4-ureido-2,5-dihydro-1H-imidazole-5-carboxylate. 5-Hydroxyisourate + H2O <=> 5-Hydroxy-2-oxo-4-ureido-2,5-dihydro-1H-imidazole-5-carboxylate (R06601, EC 3.5.2.17). Catalysed by 5-hydroxyisourate hydrolase: uraH (MID13_22810).
(4) 5-Hydroxy-2-oxo-4-ureido-2,5-dihydro-1H-imidazole-5-carboxylate <=> (S)-Allantoin. 5-Hydroxy-2-oxo-4-ureido-2,5-dihydro-1H-imidazole-5-carboxylate <=> (S)-Allantoin + CO2 (R06604, EC 4.1.1.97). Catalysed by 2-oxo-4-hydroxy-4-carboxy-5-ureidoimidazoline decarboxylase: uraD (MID13_22800).
(5) (S)-Allantoin <=> Allantoate. (S)-Allantoin + H2O <=> Allantoate (R02425, EC 3.5.2.5). Catalysed by allantoinase: puuE (MID13_22805).
(6) Allantoate <=> Urea. Allantoate + H2O <=> (S)-Ureidoglycolate + Urea (R02422, EC 3.5.3.4). Catalysed by allantoicase: alc (MID13_22795).

Reaction sequence 75 (genes listed for only part of it):
(1) UDP <=> dUDP. Reaction R02018 (nrdE, nrdA, nrdF, nrdB), as in step 7 of reaction sequence 18.
(2) dUDP <=> dUTP. Reaction R02331 (ndk), as in step 8 of reaction sequence 18.
(3) dUTP <=> dUMP. Reaction R02100.
(4) dUMP <=> dTMP. dUMP + 5,10-Methylenetetrahydrofolate <=> Dihydrofolate + dTMP (R02101, EC 2.1.1.45). Catalysed by thymidylate synthase: MID13_02625.
(5) dTMP <=> dTDP. ATP + dTMP <=> ADP + dTDP (R02094, EC 2.7.4.9). Catalysed by dTMP kinase: tmk (MID13_10455).
(6) dTDP <=> dTTP. ATP + dTDP <=> ADP + dTTP (R02093, EC 2.7.4.6). Catalysed by nucleoside-diphosphate kinase: ndk.

Reaction sequence 76 (genes listed for only part of it):
(1) D-Gluconic acid <=> 2-Dehydro-3-deoxy-D-gluconate. Reaction R01538.
(2) 2-Dehydro-3-deoxy-D-gluconate <=> 2-Dehydro-3-deoxy-6-phospho-D-gluconate. ATP + 2-Dehydro-3-deoxy-D-gluconate <=> ADP + 2-Dehydro-3-deoxy-6-phospho-D-gluconate (R01541, EC 2.7.1.45). Catalysed by 2-dehydro-3-deoxygluconokinase: MID13_15820.
(3) 2-Dehydro-3-deoxy-6-phospho-D-gluconate <=> D-Glyceraldehyde 3-phosphate + Pyruvate (R05605, EC 4.1.2.14). Catalysed by 2-dehydro-3-deoxyphosphogluconate aldolase / (4S)-4-hydroxy-2-oxoglutarate aldolase: MID13_09115, MID13_15825.
(4) D-Glyceraldehyde 3-phosphate <=> 3-Phospho-D-glyceroyl phosphate. Reaction R01061 (MID13_21390), as in step 5 of reaction sequence 19.
(5) 3-Phospho-D-glyceroyl phosphate <=> 3-Phospho-D-glycerate. Reaction R01512 (MID13_13245), as in step 4 of reaction sequence 19.

Reaction sequence 77 (genes listed for only part of it):
(1) Tetrahydrofolate <=> 5,10-Methylenetetrahydrofolate. Reaction R00945 (MID13_11925, MID13_19130), as in step 1 of reaction sequence 69.
(2) 5,10-Methylenetetrahydrofolate <=> 5,10-Methenyltetrahydrofolate. 5,10-Methylenetetrahydrofolate + NADP+ <=> 5,10-Methenyltetrahydrofolate + NADPH (R01220, EC 1.5.1.5). Catalysed by methylenetetrahydrofolate dehydrogenase (NADP+) / methenyltetrahydrofolate cyclohydrolase: folD (MID13_11110).
(3) 5,10-Methenyltetrahydrofolate <=> 10-Formyltetrahydrofolate. 5,10-Methenyltetrahydrofolate + H2O <=> 10-Formyltetrahydrofolate + H+ (R01655, EC 3.5.4.9). Catalysed by methylenetetrahydrofolate dehydrogenase (NADP+) / methenyltetrahydrofolate cyclohydrolase: folD.
(4) 10-Formyltetrahydrofolate <=> Tetrahydrofolate. Reaction R00943.

Reaction sequence 78 (genes listed for only part of it):
(1) Pyruvate <=> (R)-2-Methylmalate. Reaction R07399.
(2) (R)-2-Methylmalate <=> 2-Methylmaleate. (R)-2-Methylmalate <=> 2-Methylmaleate + H2O (R03896, EC 4.2.1.35). Catalysed by 3-isopropylmalate/(R)-2-methylmalate dehydratase large subunit: leuC; 3-isopropylmalate/(R)-2-methylmalate dehydratase small subunit: leuD.
(3) 2-Methylmaleate <=> D-erythro-3-Methylmalate. 2-Methylmaleate + H2O <=> D-erythro-3-Methylmalate (R03898, EC 4.2.1.35). Catalysed by 3-isopropylmalate/(R)-2-methylmalate dehydratase large subunit: leuC; 3-isopropylmalate/(R)-2-methylmalate dehydratase small subunit: leuD.
(4) D-erythro-3-Methylmalate <=> 2-Oxobutanoate. 2-Oxobutanoate + CO2 + NADH + H+ <=> D-erythro-3-Methylmalate + NAD+ (R00994, EC 1.1.1.85). Catalysed by 3-isopropylmalate dehydrogenase: leuB.

Reaction sequence 79 (genes listed for only part of it):
(1) L-Methionine <=> S-Adenosyl-L-methionine. Orthophosphate + Diphosphate + S-Adenosyl-L-methionine <=> ATP + L-Methionine + H2O (R00177, EC 2.5.1.6). Catalysed by S-adenosylmethionine synthetase: metK (MID13_13260).
(2) S-Adenosyl-L-methionine <=> S-Adenosyl-L-homocysteine. Reaction R10404.
(3) S-Adenosyl-L-homocysteine <=> S-Ribosyl-L-homocysteine. S-Adenosyl-L-homocysteine + H2O <=> S-Ribosyl-L-homocysteine + Adenine (R00194, EC 3.2.2.9). Catalysed by adenosylhomocysteine nucleosidase: mtnN (MID13_02420).
(4) S-Ribosyl-L-homocysteine <=> L-Homocysteine. S-Ribosyl-L-homocysteine <=> (S)-4,5-Dihydroxypentane-2,3-dione + L-Homocysteine (R01291, EC 4.4.1.21). Catalysed by S-ribosylhomocysteine lyase: luxS (MID13_12900).
(5) L-Homocysteine <=> L-Cystathionine. Reaction R10305.
(6) L-Cystathionine <=> L-Cysteine. Reaction R01001.

Reaction sequence 80 (genes listed for only part of it):
(1) L-Arginine <=> N2-Succinyl-L-arginine. Succinyl-CoA + L-Arginine <=> CoA + N2-Succinyl-L-arginine (R00832, EC 2.3.1.109). Catalysed by arginine N-succinyltransferase: astA (MID13_14175).
(2) N2-Succinyl-L-arginine <=> N2-Succinyl-L-ornithine. Reaction R04189.
(3) N2-Succinyl-L-ornithine <=> N-Succinyl-L-glutamate 5-semialdehyde. Reaction R04217.
(4) N-Succinyl-L-glutamate 5-semialdehyde <=> N-Succinyl-L-glutamate. N-Succinyl-L-glutamate 5-semialdehyde + NAD+ + H2O <=> N-Succinyl-L-glutamate + NADH + H+ (R05049, EC 1.2.1.71). Catalysed by succinylglutamic semialdehyde dehydrogenase: astD (MID13_14170).
(5) N-Succinyl-L-glutamate <=> L-Glutamate. N-Succinyl-L-glutamate + H2O <=> L-Glutamate + Succinate (R00411, EC 3.5.1.96). Catalysed by succinylglutamate desuccinylase: MID13_06880.

Reaction sequence 81 (genes listed for only part of it):
(1) Dimethylallyl diphosphate + Isopentenyl diphosphate <=> Geranyl diphosphate. Dimethylallyl diphosphate + Isopentenyl diphosphate <=> Diphosphate + Geranyl diphosphate (R01658, EC 2.5.1.1). Catalysed by farnesyl diphosphate synthase: ispA (MID13_12070).
(2) Geranyl diphosphate + Isopentenyl diphosphate <=> trans,trans-Farnesyl diphosphate. Geranyl diphosphate + Isopentenyl diphosphate <=> Diphosphate + trans,trans-Farnesyl diphosphate (R02003, EC 2.5.1.10). Catalysed by farnesyl diphosphate synthase: ispA.
(3) trans,trans-Farnesyl diphosphate + Isopentenyl diphosphate <=> Geranylgeranyl diphosphate. Reaction R02061.

Reaction sequence 82 (genes listed for only part of it):
(1) L-Arginine <=> Agmatine. L-Arginine <=> Agmatine + CO2 (R00566, EC 4.1.1.19). Catalysed by arginine decarboxylase: speA (MID13_09135).
(2) Agmatine <=> Putrescine. Agmatine + H2O <=> Putrescine + Urea (R01157, EC 3.5.3.11). Catalysed by agmatinase: speB (MID13_09130).
(3) New starting compound: S-Adenosyl-L-methionine <=> S-Adenosylmethioninamine. Reaction R00178.
(4) S-Adenosylmethioninamine + Putrescine <=> Spermidine. Reaction R01920.

Reaction sequence 83 (genes listed for only part of it):
(1) Triacylglycerol <=> 1,2-Diacyl-sn-glycerol. Triacylglycerol + H2O <=> 1,2-Diacyl-sn-glycerol + Fatty acid (R02250, EC 3.1.1.3). Catalysed by triacylglycerol lipase: MID13_16860.
(2) 1,2-Diacyl-sn-glycerol <=> 1-Acylglycerol. 1,2-Diacyl-sn-glycerol + H2O <=> 1-Acylglycerol + Fatty acid (R02687, EC 3.1.1.3). Catalysed by triacylglycerol lipase: MID13_16860.
(3) 1-Acylglycerol <=> Glycerol. Reaction R01351.

Reaction sequence 84 (genes listed for only part of it):
(1) D-Glucose 1-phosphate <=> dTDP-glucose. dTTP + D-Glucose 1-phosphate <=> Diphosphate + dTDP-glucose (R02328, EC 2.7.7.24). Catalysed by glucose-1-phosphate thymidylyltransferase: rfbA (MID13_00875).
(2) dTDP-glucose <=> dTDP-4-oxo-6-deoxy-D-glucose. dTDP-glucose <=> dTDP-4-oxo-6-deoxy-D-glucose + H2O (R06513, EC 4.2.1.46). Catalysed by dTDP-glucose 4,6-dehydratase: rfbB (MID13_00870).
(3) dTDP-4-oxo-6-deoxy-D-glucose <=> dTDP-4-dehydro-beta-L-rhamnose. Reaction R06514.
(4) dTDP-4-dehydro-beta-L-rhamnose <=> dTDP-L-rhamnose. Reaction R02777.

Reaction sequence 85 (genes listed for only part of it):
(1) Sedoheptulose 7-phosphate <=> D-glycero-alpha-D-manno-Heptose 7-phosphate (R09769, EC 5.3.1.28). Catalysed by D-sedoheptulose 7-phosphate isomerase: lpcA.
(2) D-glycero-alpha-D-manno-Heptose 7-phosphate <=> D-glycero-alpha-D-manno-Heptose 1,7-bisphosphate. Reaction R09770.
(3) D-glycero-alpha-D-manno-Heptose 1,7-bisphosphate <=> D-glycero-alpha-D-manno-Heptose 1-phosphate. D-glycero-alpha-D-manno-Heptose 1,7-bisphosphate + H2O <=> D-glycero-alpha-D-manno-Heptose 1-phosphate + Orthophosphate (R09771, EC 3.1.3.83). Catalysed by D-glycero-D-manno-heptose 1,7-bisphosphate phosphatase: gmhB.
(4) D-glycero-alpha-D-manno-Heptose 1-phosphate <=> GDP-D-glycero-alpha-D-manno-heptose. Reaction R09772.

Reaction sequence 86 (genes listed for only part of it):
(1) 6-Sulfo-beta-D-quinovose <=> 6-Deoxy-6-sulfo-D-fructose (R10765, EC 5.3.1.31). Catalysed by sulfoquinovose isomerase: MID13_22235.
(2) 6-Deoxy-6-sulfo-D-fructose <=> 6-Deoxy-6-sulfo-D-fructose 1-phosphate. ATP + 6-Deoxy-6-sulfo-D-fructose <=> ADP + 6-Deoxy-6-sulfo-D-fructose 1-phosphate (R10970, EC 2.7.1.184). Catalysed by sulfofructose kinase: MID13_22255.
(3) 6-Deoxy-6-sulfo-D-fructose 1-phosphate <=> (2S)-3-Sulfolactaldehyde. Reaction R10760.
(4) (2S)-3-Sulfolactaldehyde <=> (2S)-2,3-Dihydroxypropane-1-sulfonate. (2S)-2,3-Dihydroxypropane-1-sulfonate + NAD+ <=> (2S)-3-Sulfolactaldehyde + NADH + H+ (R10719, EC 1.1.1.373). Catalysed by 4-hydroxybutyrate dehydrogenase / sulfolactaldehyde 3-reductase: yihU (MID13_22250).

Further reactions:
* 3-Hydroxypropionyl-CoA <=> Propenoyl-CoA. 3-Hydroxypropionyl-CoA <=> Propenoyl-CoA + H2O (R03045, EC 4.2.1.17). Catalysed by 3-hydroxyacyl-CoA dehydrogenase / enoyl-CoA hydratase / 3-hydroxybutyryl-CoA epimerase: fadJ; 3-hydroxyacyl-CoA dehydrogenase / enoyl-CoA hydratase / 3-hydroxybutyryl-CoA epimerase / enoyl-CoA isomerase: fadB.
* Propenoyl-CoA <=> Propanoyl-CoA. Propanoyl-CoA + NADP+ <=> Propenoyl-CoA + NADPH + H+ (R00919, EC 1.3.1.-). Catalysed by acrylyl-CoA reductase (NADPH): MID13_00160.
* Acetaldehyde <=> Acetyl-CoA. Acetaldehyde + CoA + NAD+ <=> Acetyl-CoA + NADH + H+ (R00228, EC 1.2.1.10). Catalysed by acetaldehyde dehydrogenase / alcohol dehydrogenase: adhE (MID13_10800).
* 3-Oxo-OPC8-CoA <=> OPC6-CoA. OPC6-CoA + Acetyl-CoA <=> CoA + 3-Oxo-OPC8-CoA (R07891, EC 2.3.1.16). Catalysed by acetyl-CoA acyltransferase: fadA, fadI.
* 3-Oxo-OPC6-CoA <=> OPC4-CoA. OPC4-CoA + Acetyl-CoA <=> CoA + 3-Oxo-OPC6-CoA (R07895, EC 2.3.1.16). Catalysed by acetyl-CoA acyltransferase: fadA, fadI.
* 3-Oxo-OPC4-CoA <=> (+)-7-Isojasmonic acid CoA. (+)-7-Isojasmonic acid CoA + Acetyl-CoA <=> CoA + 3-Oxo-OPC4-CoA (R07899, EC 2.3.1.16). Catalysed by acetyl-CoA acyltransferase: fadA, fadI.
* Acetoacetyl-CoA <=> (R)-3-Hydroxybutanoyl-CoA. (R)-3-Hydroxybutanoyl-CoA + NADP+ <=> Acetoacetyl-CoA + NADPH + H+ (R01977, EC 1.1.1.36). Catalysed by acetoacetyl-CoA reductase: MID13_20245.
* 2-Oxoglutarate <=> L-Glutamate. L-Glutamate + NADP+ + H2O <=> 2-Oxoglutarate + Ammonia + NADPH + H+ (R00248, EC 1.4.1.13). Catalysed by glutamate synthase (NADPH) large chain: gltB (MID13_02435), gltB (MID13_02445); glutamate synthase (NADPH) small chain: MID13_02430, MID13_02440.
* 5'-Methylthioadenosine <=> 5-Methylthio-D-ribose. 5'-Methylthioadenosine + H2O <=> Adenine + 5-Methylthio-D-ribose (R01401, EC 3.2.2.9). Catalysed by adenosylhomocysteine nucleosidase: mtnN.
* 5'-Methylthioadenosine <=> S-Methyl-5-thio-D-ribose 1-phosphate. 5'-Methylthioadenosine + Orthophosphate <=> Adenine + S-Methyl-5-thio-D-ribose 1-phosphate (R01402, EC 2.4.2.28). Catalysed by purine-nucleoside/S-methyl-5'-thioadenosine phosphorylase / adenosine deaminase: pgeF.
* 4-Methylthio-2-oxobutanoic acid <=> L-Methionine. 4-Methylthio-2-oxobutanoic acid + L-Glutamate <=> L-Methionine + 2-Oxoglutarate (R07396, EC 2.6.1.57). Catalysed by aromatic-amino-acid transaminase: MID13_06150.
* (S)-3-Hydroxy-3-methylglutaryl-CoA <=> (R)-Mevalonate. (R)-Mevalonate + CoA + 2 NADP+ <=> (S)-3-Hydroxy-3-methylglutaryl-CoA + 2 NADPH + 2 H+ (R02082, EC 1.1.1.34). Catalysed by hydroxymethylglutaryl-CoA reductase (NADPH): MID13_20870.
* trans-Anhydromevalonate 5-phosphate <=> Isopentenyl phosphate. trans-Anhydromevalonate 5-phosphate <=> Isopentenyl phosphate + CO2 (R12895, EC 4.1.1.126). Catalysed by flavin prenyltransferase: MID13_13735.
* 5-Oxopentanoate <=> Glutarate. 5-Oxopentanoate + NAD+ + H2O <=> Glutarate + NADH + H+ (R02401, EC 1.2.1.20). Catalysed by succinate-semialdehyde dehydrogenase / glutarate-semialdehyde dehydrogenase: MID13_17115.
* (S)-2-Hydroxyglutarate <=> 2-Oxoglutarate. (S)-2-Hydroxyglutarate + Quinone <=> 2-Oxoglutarate + Hydroquinone (R12217, EC 1.1.5.13). Catalysed by (S)-2-hydroxyglutarate dehydrogenase: lhgO (MID13_15860).
* L-Lysine <=> D-Lysine (R00460, EC 5.1.1.10). Catalysed by amino-acid racemase: MID13_16395.
* Hydrogenobyrinate a,c diamide <=> Cob(II)yrinate a,c diamide. Hydrogenobyrinate a,c diamide + Cobalt ion + ATP + H2O <=> Cob(II)yrinate a,c diamide + Orthophosphate + ADP + H+ (R05227, EC 6.6.1.2). Catalysed by cobaltochelatase CobS: MID13_17140; cobaltochelatase CobT: MID13_17135.
* Uridine <=> alpha-D-Ribose 1-phosphate. Uridine + Orthophosphate <=> Uracil + alpha-D-Ribose 1-phosphate (R01876, EC 2.4.2.2, 2.4.2.3). Catalysed by uridine phosphorylase: udp (MID13_05085), MID13_06610; purine/pyrimidine-nucleoside phosphorylase: MID13_23160.
* UDP-glucose <=> UDP-glucuronate. UDP-glucose + H2O + 2 NAD+ <=> UDP-glucuronate + 2 NADH + 2 H+ (R00286, EC 1.1.1.22). Catalysed by UDPglucose 6-dehydrogenase: MID13_00975, MID13_01100.
* 5-Carboxy-2-pentenoyl-CoA <=> (3S)-3-Hydroxyadipyl-CoA. 5-Carboxy-2-pentenoyl-CoA + H2O <=> (3S)-3-Hydroxyadipyl-CoA (R06942, EC 4.2.1.17). Catalysed by 3-hydroxyacyl-CoA dehydrogenase / enoyl-CoA hydratase / 3-hydroxybutyryl-CoA epimerase: fadJ; 3-hydroxyacyl-CoA dehydrogenase / enoyl-CoA hydratase / 3-hydroxybutyryl-CoA epimerase / enoyl-CoA isomerase: fadB.
* (3S)-3-Hydroxyadipyl-CoA <=> 3-Oxoadipyl-CoA. (3S)-3-Hydroxyadipyl-CoA + NAD+ <=> 3-Oxoadipyl-CoA + NADH + H+ (R06941, EC 1.1.1.35). Catalysed by 3-hydroxyacyl-CoA dehydrogenase / enoyl-CoA hydratase / 3-hydroxybutyryl-CoA epimerase: fadJ; 3-hydroxyacyl-CoA dehydrogenase / enoyl-CoA hydratase / 3-hydroxybutyryl-CoA epimerase / enoyl-CoA isomerase: fadB.
* 3-Oxoadipyl-CoA <=> Succinyl-CoA. Succinyl-CoA + Acetyl-CoA <=> CoA + 3-Oxoadipyl-CoA (R00829, EC 2.3.1.16). Catalysed by acetyl-CoA acyltransferase: fadA, fadI.
* Coproporphyrin III <=> Fe-coproporphyrin III. Fe-coproporphyrin III + 2 H+ <=> Coproporphyrin III + Fe2+ (R11329, EC 4.99.1.9). Catalysed by protoporphyrin/coproporphyrin ferrochelatase: hemH.
* L-Leucine <=> 4-Methyl-2-oxopentanoate. L-Leucine + 2-Oxoglutarate <=> 4-Methyl-2-oxopentanoate + L-Glutamate (R01090, EC 2.6.1.42). Catalysed by branched-chain amino acid aminotransferase: MID13_15500.
* Oxaloacetate <=> L-Aspartate. L-Aspartate + 2-Oxoglutarate <=> Oxaloacetate + L-Glutamate (R00355, EC 2.6.1.1). Catalysed by aspartate aminotransferase: MID13_19625.
* Pyruvate <=> L-Alanine. L-Alanine + 2-Oxoglutarate <=> Pyruvate + L-Glutamate (R00258, EC 2.6.1.2). Catalysed by alanine-synthesizing transaminase: MID13_04435.
* N-Acetyl-L-citrulline <=> L-Citrulline. N-Acetyl-L-citrulline + H2O <=> Acetate + L-Citrulline (R09107, EC 3.5.1.16). Catalysed by acetylornithine deacetylase: argE.
* Indoleglycerol phosphate <=> Indole. Indoleglycerol phosphate <=> Indole + D-Glyceraldehyde 3-phosphate (R02340, EC 4.2.1.20). Catalysed by tryptophan synthase alpha chain: trpA; tryptophan synthase beta chain: trpB.
* Acetate <=> Acetyl-CoA. ATP + Acetate + CoA <=> AMP + Diphosphate + Acetyl-CoA (R00235, EC 6.2.1.1). Catalysed by acetyl-CoA synthetase: acs (MID13_14575).
* 5,10-Methylenetetrahydrofolate <=> 5-Methyltetrahydrofolate. 5-Methyltetrahydrofolate + NAD+ <=> 5,10-Methylenetetrahydrofolate + NADH + H+ (R07168, EC 1.5.1.54). Catalysed by methylenetetrahydrofolate reductase (NADH): metF (MID13_14335).
* Thiamin monophosphate <=> Thiamine. Thiamin monophosphate + H2O <=> Thiamine + Orthophosphate (R02135, EC 3.1.3.1, 3.1.3.100). Catalysed by alkaline phosphatase: MID13_10965; ribosome biogenesis GTPase / thiamine phosphate phosphatase: rsgA (MID13_01230), rsgA (MID13_16740).
* 2-trans,6-trans-Farnesal <=> Farnesoic acid. 2-trans,6-trans-Farnesal + NAD+ + H2O <=> Farnesoic acid + NADH + H+ (R08146, EC 1.2.1.3). Catalysed by aldehyde dehydrogenase (NAD+): MID13_22535.
* Maleic acid <=> Fumarate (R01087, EC 5.2.1.1). Catalysed by maleate isomerase: MID13_15905.
* Starch <=> Maltodextrin. Starch + n H2O <=> (n+1) Maltodextrin (R11261, EC 3.2.1.68). Catalysed by isoamylase: glgX (MID13_16655).
* L-Threonine <=> 2-Oxobutanoate. L-Threonine <=> 2-Oxobutanoate + Ammonia (R00996, EC 4.3.1.19). Catalysed by threonine dehydratase: ilvA (MID13_15510).
* (Gal)1 (GlcNAc)2 (S)1 <=> (Gal)1 (GlcNAc)1 (S)1. G13074 + H2O <=> G01391 + N-Acetyl-D-glucosamine (R07809, EC 3.2.1.52). Catalysed by hexosaminidase: MID13_03760, MID13_12670.
* (Gal)1 (GlcNAc)2 (S)2 <=> (Gal)1 (GlcNAc)1 (S)1. G13073 + H2O <=> G01391 + N-Acetyl-D-glucosamine 6-sulfate (R07810, EC 3.2.1.52). Catalysed by hexosaminidase: MID13_03760, MID13_12670.
* Ammonia <=> L-Glutamine. ATP + L-Glutamate + Ammonia <=> ADP + Orthophosphate + L-Glutamine (R00253, EC 6.3.1.2). Catalysed by glutamine synthetase: glnA (MID13_00540).
* (2R)-3-Sulfolactate <=> 3-Sulfopyruvate. (2R)-3-Sulfolactate + NAD+ <=> 3-Sulfopyruvate + NADH + H+ (R07136, EC 1.1.1.37). Catalysed by malate dehydrogenase: mdh.
* L-Aspartate 4-semialdehyde <=> L-2,4-Diaminobutanoate. L-Glutamate + L-Aspartate 4-semialdehyde <=> 2-Oxoglutarate + L-2,4-Diaminobutanoate (R06977, EC 2.6.1.76). Catalysed by diaminobutyrate-2-oxoglutarate transaminase: MID13_09685.
* O-Phospho-L-homoserine <=> L-Threonine. O-Phospho-L-homoserine + H2O <=> L-Threonine + Orthophosphate (R01466, EC 4.2.3.1). Catalysed by threonine synthase: thrC (MID13_02495).
* Reduced FMN <=> FMN. Reduced FMN + NAD+ <=> FMN + NADH + H+ (R05705, EC 1.5.1.41). Catalysed by NAD(P)H-flavin reductase: fre (MID13_15155).
* 5-Carboxymethyl-2-hydroxymuconate <=> 5-Carboxy-2-oxohept-3-enedioate (R04379, EC 5.3.3.10). Catalysed by 5-carboxymethyl-2-hydroxymuconate isomerase: MID13_14425, MID13_23080.
* Ascorbate <=> L-Ascorbate 6-phosphate. Protein N(pi)-phospho-L-histidine + Ascorbate <=> Protein histidine + L-Ascorbate 6-phosphate (R07671, EC 2.7.1.194). Catalysed by ascorbate PTS system EIIA or EIIAB component: MID13_21570; ascorbate PTS system EIIB component: MID13_21560.
* 1-Dephospho-KDO2-lipid A <=> 1-PEtN-KDO2-lipid A. Phosphatidylethanolamine + 1-Dephospho-KDO2-lipid A <=> Diacylglycerol + 1-PEtN-KDO2-lipid A (R12202, EC 2.7.8.43). Catalysed by lipid A ethanolaminephosphotransferase: MID13_15775.
* L-Serine <=> Pyruvate. L-Serine <=> Pyruvate + Ammonia (R00220, EC 4.3.1.17, 4.3.1.19). Catalysed by L-serine dehydratase: MID13_04770, MID13_06210, MID13_21100; threonine dehydratase: ilvA.
* 3-Aminopropanal <=> beta-Alanine. 3-Aminopropanal + NAD+ + H2O <=> beta-Alanine + NADH + H+ (R00904, EC 1.2.1.3). Catalysed by aldehyde dehydrogenase (NAD+): MID13_22535.
* 8-Amino-7-(carboxyamino)nonanoate <=> Dethiobiotin. 8-Amino-7-(carboxyamino)nonanoate + ATP <=> Dethiobiotin + ADP + Orthophosphate (R12934, EC 6.3.3.3). Catalysed by dethiobiotin synthetase: bioD.
* 1D-myo-Inositol 3-phosphate <=> myo-Inositol. 1D-myo-Inositol 3-phosphate + H2O <=> myo-Inositol + Orthophosphate (R01187, EC 3.1.3.25). Catalysed by myo-inositol-1(or 4)-monophosphatase: suhB (MID13_02965).
* N4-Acetylaminobutanal <=> 4-Acetamidobutanoate. N4-Acetylaminobutanal + NAD+ + H2O <=> 4-Acetamidobutanoate + NADH + H+ (R05050, EC 1.2.1.3). Catalysed by aldehyde dehydrogenase (NAD+): MID13_22535.
* gamma-Glutamyl-gamma-aminobutyraldehyde <=> 4-(L-gamma-Glutamylamino)butanoate. gamma-Glutamyl-gamma-aminobutyraldehyde + NAD+ + H2O <=> 4-(L-gamma-Glutamylamino)butanoate + NADH + H+ (R07417, EC 1.2.1.99). Catalysed by 4-(gamma-glutamylamino)butanal dehydrogenase: MID13_22690.
* gamma-Glutamyl-gamma-aminobutyraldehyde <=> 4-(L-gamma-Glutamylamino)butanoate. gamma-Glutamyl-gamma-aminobutyraldehyde + NADP+ + H2O <=> 4-(L-gamma-Glutamylamino)butanoate + NADPH + H+ (R07418, EC 1.2.1.99). Catalysed by 4-(gamma-glutamylamino)butanal dehydrogenase: MID13_22690.
* (S)-Malate <=> Pyruvate + CO2. (S)-Malate + NADP+ <=> Pyruvate + CO2 + NADPH + H+ (R00216, EC 1.1.1.40). Catalysed by malate dehydrogenase (oxaloacetate-decarboxylating)(NADP+): MID13_14355.
* sn-Glycerol 3-phosphate <=> 1-Acyl-sn-glycerol 3-phosphate. sn-Glycerol 3-phosphate + Acyl-CoA <=> 1-Acyl-sn-glycerol 3-phosphate + CoA (R00851, EC 2.3.1.15). Catalysed by glycerol-3-phosphate O-acyltransferase: plsB (MID13_14895).
* 1-Acyl-sn-glycerol 3-phosphate <=> Phosphatidate. Phosphatidate + CoA <=> 1-Acyl-sn-glycerol 3-phosphate + Acyl-CoA (R02241, EC 2.3.1.51). Catalysed by 1-acyl-sn-glycerol-3-phosphate acyltransferase: MID13_03115, MID13_13610.
* 2,5-Dioxopentanoate <=> 2-Oxoglutarate. 2,5-Dioxopentanoate + NADP+ + H2O <=> 2-Oxoglutarate + NADPH + H+ (R00264, EC 1.2.1.3). Catalysed by aldehyde dehydrogenase (NAD+): MID13_22535.
* (S)-1-Pyrroline-5-carboxylate <=> L-Proline. L-Proline + NAD+ <=> (S)-1-Pyrroline-5-carboxylate + NADH + H+ (R01248, EC 1.5.1.2). Catalysed by pyrroline-5-carboxylate reductase: proC.
* N6-Hydroxy-L-lysine <=> N6-Acetyl-N6-hydroxy-L-lysine. Acetyl-CoA + N6-Hydroxy-L-lysine <=> CoA + N6-Acetyl-N6-hydroxy-L-lysine (R03168, EC 2.3.1.102). Catalysed by acetyl CoA:N6-hydroxylysine acetyl transferase: MID13_07405.
* 1,6-Anhydro-N-acetyl-beta-muramate <=> N-Acetylmuramic acid 6-phosphate. ATP + 1,6-Anhydro-N-acetyl-beta-muramate + H2O <=> ADP + N-Acetylmuramic acid 6-phosphate (R12755, EC 2.7.1.170). Catalysed by anhydro-N-acetylmuramic acid kinase: MID13_02715.
* Prephenate <=> 3-(4-Hydroxyphenyl)pyruvate. Prephenate + NAD+ <=> 3-(4-Hydroxyphenyl)pyruvate + CO2 + NADH + H+ (R01728, EC 1.3.1.12). Catalysed by chorismate mutase / prephenate dehydrogenase: tyrA.
* Succinate semialdehyde <=> Succinate. Succinate semialdehyde + NAD+ + H2O <=> Succinate + NADH + H+ (R00713, EC 1.2.1.16). Catalysed by succinate-semialdehyde dehydrogenase / glutarate-semialdehyde dehydrogenase: MID13_17115.
* Succinate semialdehyde <=> Succinate. Succinate semialdehyde + NADP+ + H2O <=> Succinate + NADPH + H+ (R00714, EC 1.2.1.16, 1.2.1.79). Catalysed by succinate-semialdehyde dehydrogenase / glutarate-semialdehyde dehydrogenase: MID13_17115.
* Prephenate <=> L-Arogenate. Oxaloacetate + L-Arogenate <=> L-Aspartate + Prephenate (R01731, EC 2.6.1.57). Catalysed by aromatic-amino-acid transaminase: MID13_06150.
* alpha-D-Glucose 6-phosphate <=> D-Glucose 1-phosphate. D-Glucose 1-phosphate <=> alpha-D-Glucose 6-phosphate (R00959, EC 5.4.2.2). Catalysed by phosphoglucomutase: pgm.
* L-Ornithine <=> D-Ornithine (R00672, EC 5.1.1.10). Catalysed by amino-acid racemase: MID13_16395.
* L-Arogenate <=> L-Phenylalanine. L-Arogenate <=> L-Phenylalanine + H2O + CO2 (R00691, EC 4.2.1.51, 4.2.1.91). Catalysed by cyclohexadienyl dehydratase: MID13_09120; chorismate mutase / prephenate dehydratase: pheA.
* N-Acetyl-D-glucosamine <=> N-Acetyl-D-glucosamine 6-phosphate. ATP + N-Acetyl-D-glucosamine <=> ADP + N-Acetyl-D-glucosamine 6-phosphate (R01201, EC 2.7.1.59). Catalysed by N-acetylglucosamine kinase: nagK (MID13_08060).
* Thiosulfate <=> Tetrathionate. 2 Thiosulfate + 2 Ferricytochrome c <=> Tetrathionate + 2 Ferrocytochrome c (R00029, EC 1.8.2.2). Catalysed by thiosulfate dehydrogenase: MID13_16695.
* Hexadecanoic acid <=> Palmitoyl-CoA. ATP + Hexadecanoic acid + CoA <=> AMP + Palmitoyl-CoA + Diphosphate (R01280, EC 6.2.1.3). Catalysed by long-chain-fatty-acid---CoA ligase: MID13_02020, fadD (MID13_11160), MID13_12360, MID13_19690.
* D-Ribose 5-phosphate <=> 5-Phospho-alpha-D-ribose 1-diphosphate. ATP + D-Ribose 5-phosphate <=> AMP + 5-Phospho-alpha-D-ribose 1-diphosphate (R01049, EC 2.7.6.1). Catalysed by ribose-phosphate pyrophosphokinase: MID13_03675.
* 2-Oxoadipate <=> Glutaryl-CoA. 2-Oxoadipate + CoA + NAD+ <=> Glutaryl-CoA + CO2 + NADH + H+ (R01933, EC 1.2.1.-). Catalysed by dihydrolipoyl dehydrogenase: lpdA, MID13_14285; 2-oxoglutarate dehydrogenase E2 component (dihydrolipoamide succinyltransferase): odhB.
* Malonyl-[acyl-carrier protein] + Hexadecanoyl-[acp] <=> 3-Oxostearoyl-[acp]. Hexadecanoyl-[acp] + Malonyl-[acyl-carrier protein] <=> 3-Oxostearoyl-[acp] + Acyl-carrier protein + CO2 (R07762, EC 2.3.1.179, 2.3.1.41). Catalysed by 3-oxoacyl-[acyl-carrier-protein] synthase I: MID13_03800, fabB; 3-oxoacyl-[acyl-carrier-protein] synthase II: MID13_03785, fabF.
* 3-Oxostearoyl-[acp] <=> (3R)-3-Hydroxyoctadecanoyl-[acyl-carrier protein]. 3-Oxostearoyl-[acp] + NADPH + H+ <=> (3R)-3-Hydroxyoctadecanoyl-[acyl-carrier protein] + NADP+ (R07763, EC 1.1.1.100). Catalysed by 3-oxoacyl-[acyl-carrier protein] reductase: MID13_03790, fabG.
* (3R)-3-Hydroxyoctadecanoyl-[acyl-carrier protein] <=> (2E)-Octadecenoyl-[acp]. (3R)-3-Hydroxyoctadecanoyl-[acyl-carrier protein] <=> (2E)-Octadecenoyl-[acp] + H2O (R07764, EC 2.3.1.-, 4.2.1.-). Catalysed by 3-hydroxyacyl-[acyl-carrier-protein] dehydratase: fabZ.
* Retinol <=> Retinal. Retinol + NAD+ <=> Retinal + NADH + H+ (R02124, EC 1.1.1.1). Catalysed by S-(hydroxymethyl)glutathione dehydrogenase / alcohol dehydrogenase: MID13_16325, MID13_22555.
* CoA <=> Acyl-carrier protein. CoA + Apo-[acyl-carrier protein] <=> Adenosine 3',5'-bisphosphate + Acyl-carrier protein (R01625, EC 2.7.8.7). Catalysed by holo-[acyl-carrier protein] synthase: acpS (MID13_13095); enterobactin synthetase component D / holo-[acyl-carrier protein] synthase: MID13_07360.

The pathway described above: Metabolic pathways - Vibrio gigantis
KEGG pathway vgi01100
